One subsystem of 699034.5 (emmamglass/PATHGENN), a genome-scale metabolic model of Clostridioides difficile BI1: 7 reactions and 14 genes.
The model file names no subsystems; reactions are grouped by the subsystem or pathway that their identifiers have in BiGG, VMH, KEGG or MetaCyc, so a group may be only a fragment of its pathway.
The model names genes by KEGG entries, such as cdc:CD196_2070. These are probably homologs, not this organism's own genes.

1. D-Glyceraldehyde:Nad+ Oxidoreductase, EC 1.2.1.3
   D-Glyceraldehyde + H2O + NAD => Glycerate + NADH + 2 H+  (cytosol)
   Genes: cdc:CD196_2070

2. Monoacylglycerol Acylhydrolase, EC 3.1.1.23, 3.1.1.79
   Glyceride + H2O <=> Carboxylic acid + H+ + Glycerol  (cytosol)
   Genes: cck:Ccar_06355 or pob:LPB03_09055

3. ATP:glycerol 3-phosphotransferase, EC 2.7.1.30
   ATP + Glycerol <=> ADP + H+ + Glycerol-3-phosphate  (cytosol)
   Genes: cdc:CD196_1250 or cdc:CD196_0688

4. Acyl-Coa:1,2-Diacyl-Sn-Glycerol O-Acyltransferase, EC 2.3.1.20
   Triglyceride + CoA <=> Acyl-CoA + 1,2-Diacyl-sn-glycerol  (cytosol)
   Genes: sals:SLNWT_5536

5. UDPglucose:1,2-diacylglycerol 3-D-glucosyltransferase, EC 2.4.1.157, 2.4.1.336
   UDP-glucose + 1,2-Diacyl-sn-glycerol <=> Glcbeta1->3acyl2Gro + UDP  (cytosol)
   Genes: mpz:Marpi_0366 or tur:AT726_09390 or tnr:Thena_0183 or cdc:CD196_0019 or cdc:CD196_1208

6. Diglucosyl diacylglycerol synthase, EC 2.4.1.-, 2.4.1.315
   UDP-glucose + Glcbeta1->3acyl2Gro <=> Diglucosyl-diacylglycerol + UDP  (cytosol)
   Genes: tur:AT726_09390 or cdc:CD196_0019 or cdc:CD196_1208

7. ATP:1,2-diacylglycerol 3-phosphotransferase, EC 2.7.1.107
   ATP + 1,2-Diacyl-sn-glycerol <=> ADP + H+ + 1,2-diacyl-sn-glycerol 3-phosphate  (cytosol)
   Genes: pdc:CDIF630_02283 or cdf:CD630_24390 or apr:Apre_0330

Subsystem: Glycerolipid metabolism